Pantothenate and CoA biosynthesis in Yarrowia lipolytica
Subsystem of Genome-scale model of Yarrowia lipolytica W29 (yhong075-sketch/iyali26_gem), a genome-scale metabolic model of Yarrowia lipolytica. It holds 12 reactions and 10 genes.

1. 3-methyl-2-oxobutanoate hydroxymethyltransferase (R46), EC 2.1.2.11
   H2O + 3-methyl-2-oxobutanoate + 5,10-methylenetetrahydrofolate => 2-dehydropantoate + THF  (mitochondria)
   Genes: YALI1_B24638g

2. acetohydroxy acid isomeroreductase (R76), EC 1.1.1.86
   2 H+_p+1 + 2-acetyllactic acid + NADPH => (R)-2,3-dihydroxy-3-methylbutanoate + NADP(+)_C21H28N7O17P3  (mitochondria)
   Genes: YALI1_D03952g

3. dephospho-CoA kinase (R265), EC 2.7.1.24
   ATP + 3'-dephospho-CoA + 2 H+_p+1 => CoA + ADP  (mitochondria)
   Genes: YALI1_F13202g

4. ATP:pantothenate 4'-phosphotransferase (R1908), EC 2.7.1.33
   ATP + pantetheine => ADP + pantetheine 4'-phosphate  (cytoplasm)
   Genes: YALI1_D33780g

5. pantetheine-phosphate adenylyltransferase (R615), EC 2.7.7.3
   ATP + pantetheine 4'-phosphate => 2 H+_p+1 + diphosphate + 3'-dephospho-CoA  (cytoplasm)
   Genes: YALI1_D24649g

6. 2-dehydropantoate 2-reductase (R16), EC 1.1.1.169
   H+_p+1 + NADPH + 2-dehydropantoate => NADP(+)_C21H28N7O17P3 + (R)-pantoate  (cytoplasm)
   Genes: YALI1_F27761g

7. pantothenate synthase (R617), EC 6.3.2.1
   (R)-pantoate + ATP + beta-alanine => AMP + diphosphate + (R)-pantothenate  (cytoplasm)
   Genes: YALI1_B08123g

8. pantothenate kinase (R616), EC 2.7.1.33
   ATP + (R)-pantothenate => ADP + (R)-4'-phosphopantothenic acid  (cytoplasm)
   Genes: YALI1_D33780g

9. phosphopantothenate-cysteine ligase (R647), EC 6.3.2.5
   CTP + L-cysteine + (R)-4'-phosphopantothenic acid => 3 H+_p+1 + CMP + diphosphate + N-[(R)-4-phosphonopantothenoyl]-L-cysteine  (cytoplasm)
   Genes: YALI1_C09380g

10. phosphopantothenoylcysteine decarboxylase (R648), EC 4.1.1.36
   3 H+_p+1 + N-[(R)-4-phosphonopantothenoyl]-L-cysteine => CO2 + pantetheine 4'-phosphate  (cytoplasm)
   Genes: COBRAProtein572 and YALI1_C08173g

11. dephospho-CoA kinase (R1092), EC 2.7.1.24
   ATP + 3'-dephospho-CoA + 2 H+_p+1 => CoA + ADP  (cytoplasm)
   Genes: YALI1_F13202g

12. ATP:pantothenate 4'-phosphotransferase (R1909), EC 2.7.1.33
   ATP + N-pantothenoylcysteine => H+_p+1 + ADP + N-[(R)-4-phosphonopantothenoyl]-L-cysteine  (cytoplasm)
   Genes: YALI1_D33780g